AGORA2 Escherichia coli O104 H4 str C236 11: Xenobiotics metabolism
Organism: Escherichia coli O104 H4 str C236 11
34 reactions and 43 genes.

- 2-Aryl-2-methylmalonate + H+ <-> 2-Arylpropionate + CO2 in the cytosol. 2-Aryl-2-methylmalonate carboxy-lyase, encoded by EUBG_RS10195 or WP_001283505.1.
- Aldophosphamide + H+ + NADH <-> Alcophosphamide + NAD+ in the cytosol. alcophosphamide:NAD+ oxidoreductase, encoded by EUBG_RS15560 or EUBG_RS22025 or EUBG_RS02080 or EUBG_RS03785 or EUBG_RS24360 or WP_000061766.1 or WP_001386983.1 or EUBG_RS27780 or WP_000737352.1 or EUBG_RS16835.
- H2O + NAD+ + o-Formylbenzoic acid <-> 2 H+ + NADH + Phthalate in the cytosol. 2-carboxybenzaldehyde dehydrogenase, encoded by WP_001289162.1 or EUBG_RS04705 or WP_000799956.1.
- Cyclohexylamine + H2O + O2 -> Cyclohexanone + Hydrogen peroxide + Ammonium in the cytosol. Cyclohexylamine:oxygen oxidoreductase (deaminating), encoded by WP_001094498.1 or EUBG_RS09220.
- (1-Hydroxycyclohexan-1-yl)acetyl-CoA <-> Acetyl-CoA + Cyclohexanone + H+ in the cytosol. (1-Hydroxycyclohexan-1-yl)acetyl-CoA cyclohexanone-lyase, encoded by EUBG_RS21895 or WP_001013499.1.
- cis-3-Chloro-2-propene-1-ol + NAD+ <-> cis-3-Chloroallyl aldehyde + H+ + NADH in the cytosol. cis-3-Chloro-2-propene-1-ol:NAD+ oxidoreductase, encoded by EUBG_RS24360 or EUBG_RS03785 or EUBG_RS22025 or EUBG_RS02080 or EUBG_RS15560 or WP_000737352.1 or EUBG_RS16835 or EUBG_RS27780 or WP_001386983.1 or WP_000061766.1.
- 3,4-Dichloroaniline + Malonyl-CoA <-> N-(3,4-Dichlorophenyl)-malonamate + CoA in the cytosol. Malonyl-CoA:3,4-dichloroaniline N-malonyltransferase, encoded by EUBG_RS15635 or WP_000187905.1.
- Dichloromethane + H2O <-> 2 Hydrochloric Acid + formaldehyde in the cytosol. Dichloromethane chloride-lyase (chloride-hydrolysing), encoded by EUBG_RS02425 or WP_000281680.1 or EUBG_RS06500.
- formaldehyde + Mycothiol + NAD+ <-> H+ + NADH + S-Formylmycothiol in the cytosol. formaldehyde:NAD+ oxidoreductase (mycothiol-formylating), encoded by WP_000799956.1 or EUBG_RS04705 or WP_001289162.1.
- 5,6-Dihydro-5-fluorouracil + H2O <-> alpha-Fluoro-beta-ureidopropionic acid + H+ in the cytosol. 5,6-dihydro-5-fluorouracil amidohydrolase, encoded by EUBG_RS00355 or EUBG_RS00330 or EUBG_RS24935.
- 5-Deoxy-5-fluorocytidine + H2O + H+ <-> 5-Deoxy-5-fluorouridine + Ammonium in the cytosol. 5-deoxy-5-fluorocytidine aminohydrolase, encoded by EUBG_RS21060.
- H2O + N-Formimino-L-aspartate <-> N-Formyl-L-aspartate + Ammonium in the cytosol. N-Formimino-L-aspartate iminohydrolase, encoded by EUBG_RS21125.
- 5-Fluorodeoxyuridine + ATP <-> 5-Fluorodeoxyuridine monophosphate + ADP in the cytosol. ATP:5-fluorodeoxyuridine 5-phosphotransferase, encoded by WP_001173673.1.
- 5-Fluorouridine + ATP <-> 5-Fluorouridine monophosphate + ADP in the cytosol. ATP:5-fluorouridine 5-phosphotransferase, encoded by EUBG_RS08185 or WP_000808376.1.
- 5-Fluorouracil + H+ + 5-Phospho-alpha-D-ribose 1-diphosphate <-> 5-Fluorouridine monophosphate + Diphosphate in the cytosol. 5-fluorouridine monophosphate:diphosphate phospho-alpha-D-ribosyl-transferase, encoded by WP_000334218.1 or EUBG_RS10610.
- ATP + Guanidinoethyl methyl phosphate <-> ADP + H+ + N-Phosphoguanidinoethyl methyl phosphate in the cytosol. ATP:guanidinoethyyl-methyl-phosphate phosphotransferase, encoded by EUBG_RS09590 or WP_000529576.1.
- 4-Hydroxybenzoylformate + H+ <-> 4-Hydroxybenzaldehyde (iJN746) + CO2 in the cytosol. 4-Hydroxybenzoylformate carboxy-lyase, encoded by EUBG_RS13485.
- Chloral Hydrate + H+ + NADH -> Trichloroethanol + H2O + NAD+ in the cytosol. Trichloroethanol:NAD+ Oxidoreductase (EC 1.1.1.1), encoded by EUBG_RS16835 or WP_000737352.1 or EUBG_RS27780 or WP_001386983.1 or WP_000061766.1 or EUBG_RS24360 or EUBG_RS03785 or EUBG_RS02080 or EUBG_RS22025 or EUBG_RS15560.
- 2-Hydroxy-4-hydroxymethyl-benzaldehyde + H2O + NAD+ <-> 4-Hydroxymethylsalicylate + 2 H+ + NADH in the cytosol. 4-Hydroxymethylsalicylaldehyde: NAD+ Oxidoreductase, encoded by WP_001289162.1 or WP_000799956.1 or EUBG_RS04705.
- 1-Hydroxy-2-naphthaldehyde + H2O + NAD+ <-> 1-Hydroxy-2-naphthoate + 2 H+ + NADH in the cytosol. 1-Hydroxy-2-naphthaldehyde: NAD+ Oxidoreductase, encoded by WP_000799956.1 or EUBG_RS04705 or WP_001289162.1.
- 6-Oxo-2-hydroxycyclohexane-1-carboxyl-CoA + H2O <-> 3-Hydroxypimelyl-CoA + H+ in the cytosol. 2-hydroxy-6-oxocyclohexane-1-carbonyl-CoA hydrolase (decyclizing), encoded by EUBG_RS11330 or EUBG_RS21880.
- 4-Hydroxy-5-phenyltetrahydro-1,3-oxazin-2-one + NAD+ <-> 5-Phenyl-1,3-oxazinane-2,4-dione + H+ + NADH in the cytosol. 4-hydroxy-5-phenyltetrahydro-1,3-oxazin-2-one:NAD+ oxidoreductase, encoded by WP_000737352.1 or EUBG_RS16835 or EUBG_RS27780 or WP_001386983.1 or WP_000061766.1 or EUBG_RS24360 or EUBG_RS03785 or EUBG_RS22025 or EUBG_RS02080 or EUBG_RS15560.
- 3-Isopropylbut-3-enoyl-CoA + H2O <-> 3-Isopropylbut-3-enoic acid + CoA + 2 H+ in the cytosol. 3-Isopropylbut-3-enoyl-CoA thioesterase, encoded by EUBG_RS21880 or EUBG_RS11330.
- 2-Oxocyclohexane-1-carbonyl-CoA + H2O <-> 2 H+ + Pimeloyl-CoA in the cytosol. 2-Ketocyclohexane-1-carboxyl-CoA Hydrolase, encoded by EUBG_RS21880 or EUBG_RS11330.
- ATP + Deoxy-5-methylcytidylate <-> 5-Methyldeoxycytidine diphosphate + ADP in the cytosol. ATP:5-methyldeoxycytidine-5-phosphate phosphotransferase, encoded by WP_000224573.1.
- H2O + 2-Hydroxy-3-methylbenzaldehyde + NAD+ <-> 3-Methylsalicylate + 2 H+ + NADH in the cytosol. 3-Methylsalicylaldehyde: NAD+ Oxidoreductase, encoded by WP_000799956.1 or EUBG_RS04705 or WP_001289162.1.
- 1-Naphthaldehyde + H2O + NAD+ <-> alpha-Naphthoic acid + 2 H+ + NADH in the cytosol. 1-Naphthaldehyde: NAD+ Oxidoreductase, encoded by WP_000799956.1 or EUBG_RS04705 or WP_001289162.1.
- 2-Naphthaldehyde + H2O + NAD+ <-> beta-Naphthoic acid + 2 H+ + NADH in the cytosol. 2-Naphthaldehyde: NAD+ Oxidoreductase, encoded by WP_001289162.1 or EUBG_RS04705 or WP_000799956.1.
- H2O + Penicillin <-> H+ + Penicilloic acid in the cytosol. Penicillin hydrolase, encoded by EUBG_RS00355 or EUBG_RS00330 or EUBG_RS24935.
- H2O + Penicillin G -> Benzylpenicilloic acid + H+ in the cytosol. Penicillin G Hydrolase, encoded by EUBG_RS00355 or EUBG_RS00330 or EUBG_RS24935.
- 2-Phenyl-1,3-propanediol monocarbamate + NAD+ <-> 3-Carbamoyl-2-phenylpropionaldehyde + H+ + NADH in the cytosol. 2-phenyl-1,3-propanediol monocarbamate:NAD+ oxidoreductase, encoded by EUBG_RS15560 or EUBG_RS22025 or EUBG_RS02080 or EUBG_RS03785 or EUBG_RS24360 or WP_000061766.1 or WP_001386983.1 or EUBG_RS27780 or EUBG_RS16835 or WP_000737352.1.
- NAD+ + trans-3-Chloro-2-propene-1-ol <-> H+ + NADH + trans-3-Chloroallyl aldehyde in the cytosol. trans-3-Chloro-2-propene-1-ol:NAD+ oxidoreductase, encoded by EUBG_RS22025 or EUBG_RS02080 or EUBG_RS03785 or EUBG_RS15560 or EUBG_RS24360 or WP_001386983.1 or WP_000061766.1 or WP_000737352.1 or EUBG_RS16835 or EUBG_RS27780.
- 6-Thioinosine 5-monophosphate + H2O + NAD+ <-> 6-Thioxanthine 5-monophosphate + H+ + NADH in the cytosol. 6-thioinosine 5-monophosphate:NAD+ oxidoreductase, encoded by WP_001299507.1.
- ATP + Viomycin <-> ADP + H+ + O-Phosphoviomycin in the cytosol. ATP:viomycin O-phosphotransferase, encoded by WP_000002907.1 or EUBG_RS01250.

Genes: EUBG_RS10195, WP_001283505.1, EUBG_RS15560, EUBG_RS22025, EUBG_RS02080, EUBG_RS03785, EUBG_RS24360, WP_000061766.1, WP_001386983.1, EUBG_RS27780, WP_000737352.1, EUBG_RS16835, WP_001289162.1, EUBG_RS04705, WP_000799956.1, WP_001094498.1, EUBG_RS09220, EUBG_RS15635, WP_000187905.1, EUBG_RS02425, WP_000281680.1, EUBG_RS06500, EUBG_RS00355, EUBG_RS00330, EUBG_RS24935, EUBG_RS21060, EUBG_RS21125, WP_001173673.1, EUBG_RS08185, WP_000808376.1, WP_000334218.1, EUBG_RS10610, EUBG_RS09590, WP_000529576.1, EUBG_RS13485, EUBG_RS21895, WP_001013499.1, EUBG_RS11330, EUBG_RS21880, WP_000224573.1, WP_001299507.1, WP_000002907.1, EUBG_RS01250